guanosine nucleotides degradation II in Klebsiella oxytoca
Subsystem of Klebsiella_oxytoca_Metacyc (JunGeng/Microbiota-D3), a genome-scale metabolic model of Klebsiella oxytoca. It holds 3 reactions and 3 genes.

- guanine + H+ + H2O → ammonium + xanthine in the system. guanine deaminase (EC 3.5.4.3), encoded by WP_032750174.1.
- NAD+ + H2O + xanthine ⇌ NADH + H+ + urate in the system. xanthine:NAD+ oxidoreductase;xanthine dehydrogenase (EC 1.17.1.4), encoded by WP_047723604.1.
- GMP + H2O → guanosine + phosphate in the system. guanosine-5'-phosphate phosphohydrolase;GMP 5'-nucleotidase;5'-GMP-nucleotidase (EC 3.1.3.5), encoded by WP_029946960.1.